A KEGG organism pathway
Organism: Flavobacterium album (Prokaryotes > Bacteria > Bacteroidota > Flavobacterium) (part 3 of 5)
Projected from a reference pathway through KEGG orthologs, so not all of it need apply to this organism.

## Reaction sequence 39
6. 2-Amino-3-carboxymuconate semialdehyde <=> Quinolinate. Quinolinate + H2O <=> 2-Amino-3-carboxymuconate semialdehyde (R04293). Non-enzymatic.
7. Quinolinate <=> Nicotinate D-ribonucleotide. Nicotinate D-ribonucleotide + Diphosphate + CO2 <=> Quinolinate + 5-Phospho-alpha-D-ribose 1-diphosphate (R03348, EC 2.4.2.19). Catalysed by nicotinate-nucleotide pyrophosphorylase (carboxylating): nadC (HYN59_14160).
8. Nicotinate D-ribonucleotide <=> Deamino-NAD+. ATP + Nicotinate D-ribonucleotide <=> Diphosphate + Deamino-NAD+ (R03005, EC 2.7.7.1, 2.7.7.18). Catalysed by nicotinate-nucleotide adenylyltransferase: HYN59_05350; HTH-type transcriptional regulator, transcriptional repressor of NAD biosynthesis genes: HYN59_07380.
9. Deamino-NAD+ <=> NAD+. ATP + Deamino-NAD+ + Ammonia <=> AMP + Diphosphate + NAD+ (R00189, EC 6.3.1.5). Catalysed by NAD+ synthase: nadE (HYN59_01985).

## Reaction sequence 40
1. L-Glutamine <=> Carbamoyl phosphate. 2 ATP + L-Glutamine + HCO3- + H2O <=> 2 ADP + Orthophosphate + L-Glutamate + Carbamoyl phosphate (R00575, EC 6.3.5.5). Catalysed by carbamoyl-phosphate synthase large subunit: HYN59_09360; carbamoyl-phosphate synthase small subunit: HYN59_01070.
2. Carbamoyl phosphate <=> N-Carbamoyl-L-aspartate. Carbamoyl phosphate + L-Aspartate <=> Orthophosphate + N-Carbamoyl-L-aspartate (R01397, EC 2.1.3.2). Catalysed by aspartate carbamoyltransferase catalytic subunit: HYN59_13760.
3. N-Carbamoyl-L-aspartate <=> (S)-Dihydroorotate. (S)-Dihydroorotate + H2O <=> N-Carbamoyl-L-aspartate (R01993, EC 3.5.2.3). Catalysed by dihydroorotase: HYN59_02565, HYN59_12815.
4. (S)-Dihydroorotate <=> Orotate. (S)-Dihydroorotate + Quinone <=> Orotate + Hydroquinone (R01868, EC 1.3.5.2). Catalysed by dihydroorotate dehydrogenase: HYN59_13805.
5. Orotate + 5-Phospho-alpha-D-ribose 1-diphosphate <=> Orotidine 5'-phosphate. Orotidine 5'-phosphate + Diphosphate <=> Orotate + 5-Phospho-alpha-D-ribose 1-diphosphate (R01870, EC 2.4.2.10). Catalysed by orotate phosphoribosyltransferase: HYN59_16960.
6. Orotidine 5'-phosphate <=> UMP. Orotidine 5'-phosphate <=> UMP + CO2 (R00965, EC 4.1.1.23). Catalysed by orotidine-5'-phosphate decarboxylase: pyrF (HYN59_16740).

## Reaction sequence 41 (genes listed for only part of it)
1. Malonyl-[acyl-carrier protein] <=> Malonyl-[acp] methyl ester. Reaction R09543. No gene is listed for this step.
2. Malonyl-[acp] methyl ester <=> 3-Ketoglutaryl-[acp] methyl ester. Malonyl-[acp] methyl ester + Malonyl-[acyl-carrier protein] <=> 3-Ketoglutaryl-[acp] methyl ester + CO2 + Acyl-carrier protein (R10115, EC 2.3.1.179, 2.3.1.41). Catalysed by 3-oxoacyl-[acyl-carrier-protein] synthase I: HYN59_13315; 3-oxoacyl-[acyl-carrier-protein] synthase II: fabF.
3. 3-Ketoglutaryl-[acp] methyl ester <=> 3-Hydroxyglutaryl-[acp] methyl ester. 3-Ketoglutaryl-[acp] methyl ester + NADPH + H+ <=> 3-Hydroxyglutaryl-[acp] methyl ester + NADP+ (R10116, EC 1.1.1.100). Catalysed by 3-oxoacyl-[acyl-carrier protein] reductase: fabG, HYN59_17365.
4. 3-Hydroxyglutaryl-[acp] methyl ester <=> Enoylglutaryl-[acp] methyl ester. 3-Hydroxyglutaryl-[acp] methyl ester <=> Enoylglutaryl-[acp] methyl ester + H2O (R10117, EC 4.2.1.59). Catalysed by 3-hydroxyacyl-[acyl-carrier-protein] dehydratase: HYN59_13320.
5. Enoylglutaryl-[acp] methyl ester <=> Glutaryl-[acp] methyl ester. Reaction R10118. No gene is listed for this step.
6. Glutaryl-[acp] methyl ester <=> 3-Ketopimeloyl-[acp] methyl ester. Glutaryl-[acp] methyl ester + Malonyl-[acyl-carrier protein] <=> 3-Ketopimeloyl-[acp] methyl ester + CO2 + Acyl-carrier protein (R10119, EC 2.3.1.179, 2.3.1.41). Catalysed by 3-oxoacyl-[acyl-carrier-protein] synthase I: HYN59_13315; 3-oxoacyl-[acyl-carrier-protein] synthase II: fabF.
7. 3-Ketopimeloyl-[acp] methyl ester <=> 3-Hydroxypimeloyl-[acp] methyl ester. 3-Ketopimeloyl-[acp] methyl ester + NADPH + H+ <=> 3-Hydroxypimeloyl-[acp] methyl ester + NADP+ (R10120, EC 1.1.1.100). Catalysed by 3-oxoacyl-[acyl-carrier protein] reductase: fabG, HYN59_17365.
8. 3-Hydroxypimeloyl-[acp] methyl ester <=> Enoylpimeloyl-[acp] methyl ester. 3-Hydroxypimeloyl-[acp] methyl ester <=> Enoylpimeloyl-[acp] methyl ester + H2O (R10121, EC 4.2.1.59). Catalysed by 3-hydroxyacyl-[acyl-carrier-protein] dehydratase: HYN59_13320.
9. Enoylpimeloyl-[acp] methyl ester <=> Pimeloyl-[acyl-carrier protein] methyl ester. Reaction R10122. No gene is listed for this step.
10. Pimeloyl-[acyl-carrier protein] methyl ester <=> Pimeloyl-[acyl-carrier protein]. Reaction R09725. No gene is listed for this step.

## Reaction sequence 42 (genes listed for only part of it)
1. GTP <=> Formamidopyrimidine nucleoside triphosphate. Reaction R00428 (HYN59_09715), as in step 1 of reaction sequence 32.
2. Formamidopyrimidine nucleoside triphosphate <=> 2,5-Diaminopyrimidine nucleoside triphosphate. Reaction R05046 (HYN59_09715), as in step 2 of reaction sequence 32.
3. 2,5-Diaminopyrimidine nucleoside triphosphate <=> 2,5-Diamino-6-(5'-triphosphoryl-3',4'-trihydroxy-2'-oxopentyl)-amino-4-oxopyrimidine. Reaction R05048 (HYN59_09715), as in step 3 of reaction sequence 32.
4. 2,5-Diamino-6-(5'-triphosphoryl-3',4'-trihydroxy-2'-oxopentyl)-amino-4-oxopyrimidine <=> 7,8-Dihydroneopterin 3'-triphosphate. Reaction R04639 (HYN59_09715), as in step 4 of reaction sequence 32.
5. 7,8-Dihydroneopterin 3'-triphosphate <=> 6-Carboxy-5,6,7,8-tetrahydropterin. 7,8-Dihydroneopterin 3'-triphosphate + H2O <=> 6-Carboxy-5,6,7,8-tetrahydropterin + Acetaldehyde + Triphosphate (R09959, EC 4.1.2.50). Catalysed by 6-pyruvoyltetrahydropterin/6-carboxytetrahydropterin synthase: HYN59_00835, HYN59_04195.
6. 6-Carboxy-5,6,7,8-tetrahydropterin <=> 7-Carboxy-7-carbaguanine. 6-Carboxy-5,6,7,8-tetrahydropterin <=> 7-Carboxy-7-carbaguanine + Ammonia (R10002, EC 4.3.99.3). Catalysed by 7-carboxy-7-deazaguanine synthase: HYN59_01755.
7. 7-Carboxy-7-carbaguanine <=> 7-Cyano-7-carbaguanine. Reaction R09978. No gene is listed for this step.
8. 7-Cyano-7-carbaguanine <=> 7-Aminomethyl-7-carbaguanine. Reaction R07605. No gene is listed for this step.

## Reaction sequence 43 (genes listed for only part of it)
1. Phosphoenolpyruvate + D-Erythrose 4-phosphate <=> 2-Dehydro-3-deoxy-D-arabino-heptonate 7-phosphate. Reaction R01826. No gene is listed for this step.
2. 2-Dehydro-3-deoxy-D-arabino-heptonate 7-phosphate <=> 3-Dehydroquinate. 2-Dehydro-3-deoxy-D-arabino-heptonate 7-phosphate <=> 3-Dehydroquinate + Orthophosphate (R03083, EC 4.2.3.4). Catalysed by 3-dehydroquinate synthase: aroB (HYN59_13595).
3. 3-Dehydroquinate <=> 3-Dehydroshikimate. 3-Dehydroquinate <=> 3-Dehydroshikimate + H2O (R03084, EC 4.2.1.10). Catalysed by 3-dehydroquinate dehydratase II: aroQ (HYN59_00395).
4. 3-Dehydroshikimate <=> Shikimate. Reaction R02413. No gene is listed for this step.
5. Shikimate <=> Shikimate 3-phosphate. ATP + Shikimate <=> ADP + Shikimate 3-phosphate (R02412, EC 2.7.1.71). Catalysed by shikimate kinase: HYN59_17580.
6. Shikimate 3-phosphate <=> 5-O-(1-Carboxyvinyl)-3-phosphoshikimate. Phosphoenolpyruvate + Shikimate 3-phosphate <=> Orthophosphate + 5-O-(1-Carboxyvinyl)-3-phosphoshikimate (R03460, EC 2.5.1.19). Catalysed by 3-phosphoshikimate 1-carboxyvinyltransferase: HYN59_07720.
7. 5-O-(1-Carboxyvinyl)-3-phosphoshikimate <=> Chorismate. 5-O-(1-Carboxyvinyl)-3-phosphoshikimate <=> Chorismate + Orthophosphate (R01714, EC 4.2.3.5). Catalysed by chorismate synthase: HYN59_12450.

## Reaction sequence 44 (genes listed for only part of it)
1. Acetyl-CoA <=> Acetoacetyl-CoA. Reaction R00238 (HYN59_10360, HYN59_10670), as in step 28 of reaction sequence 31.
2. Acetoacetyl-CoA + Acetyl-CoA <=> (S)-3-Hydroxy-3-methylglutaryl-CoA. (S)-3-Hydroxy-3-methylglutaryl-CoA + CoA <=> Acetyl-CoA + H2O + Acetoacetyl-CoA (R01978, EC 2.3.3.10). Catalysed by hydroxymethylglutaryl-CoA synthase: HYN59_03625.
3. (S)-3-Hydroxy-3-methylglutaryl-CoA <=> (R)-Mevalonate. Reaction R02082. No gene is listed for this step.
4. (R)-Mevalonate <=> (R)-5-Phosphomevalonate. ATP + (R)-Mevalonate <=> ADP + (R)-5-Phosphomevalonate (R02245, EC 2.7.1.36). Catalysed by mevalonate kinase: HYN59_06575.
5. (R)-5-Phosphomevalonate <=> (R)-5-Diphosphomevalonate. Reaction R03245. No gene is listed for this step.
6. (R)-5-Diphosphomevalonate <=> Isopentenyl diphosphate. ATP + (R)-5-Diphosphomevalonate <=> ADP + Orthophosphate + Isopentenyl diphosphate + CO2 (R01121, EC 4.1.1.33). Catalysed by diphosphomevalonate decarboxylase: HYN59_06570.
7. Isopentenyl diphosphate <=> Dimethylallyl diphosphate (R01123, EC 5.3.3.2). Catalysed by isopentenyl-diphosphate Delta-isomerase: HYN59_00840.

## Reaction sequence 45 (genes listed for only part of it)
1. UDP <=> dUDP. Reaction R02018 (HYN59_05975, HYN59_05970), as in step 7 of reaction sequence 5.
2. dUDP <=> dUTP. Reaction R02331 (HYN59_17785), as in step 8 of reaction sequence 5.
3. dUTP <=> dUMP. dUTP + H2O <=> dUMP + Diphosphate (R02100, EC 3.6.1.23). Catalysed by dUTP diphosphatase: HYN59_04815.
4. dUMP <=> dTMP. dUMP + 5,10-Methylenetetrahydrofolate <=> Dihydrofolate + dTMP (R02101, EC 2.1.1.45). Catalysed by thymidylate synthase: HYN59_07535.
5. dTMP <=> dTDP. Reaction R02094. No gene is listed for this step.
6. dTDP <=> dTTP. ATP + dTDP <=> ADP + dTTP (R02093, EC 2.7.4.6). Catalysed by nucleoside-diphosphate kinase: HYN59_17785.

## Reaction sequence 46 (genes listed for only part of it)
1. UMP <=> UDP. Reaction R00158. No gene is listed for this step.
2. UDP <=> UTP. ATP + UDP <=> ADP + UTP (R00156, EC 2.7.4.6). Catalysed by nucleoside-diphosphate kinase: HYN59_17785.
3. UTP <=> CTP. ATP + UTP + Ammonia <=> ADP + Orthophosphate + CTP (R00571, EC 6.3.4.2). Catalysed by CTP synthase: HYN59_10885. Alternatively: ATP + UTP + L-Glutamine + H2O <=> ADP + Orthophosphate + CTP + L-Glutamate (R00573, EC 6.3.4.2). Catalysed by CTP synthase: HYN59_10885.
4. CTP <=> CDP. ATP + CDP <=> ADP + CTP (R00570, EC 2.7.4.6). Catalysed by nucleoside-diphosphate kinase: HYN59_17785.

## Reaction sequence 47 (genes listed for only part of it)
1. L-Tyrosine <=> 3-(4-Hydroxyphenyl)pyruvate. L-Tyrosine + 2-Oxoglutarate <=> 3-(4-Hydroxyphenyl)pyruvate + L-Glutamate (R00734, EC 2.6.1.1). Catalysed by aspartate aminotransferase: HYN59_06910, HYN59_17040.
2. 3-(4-Hydroxyphenyl)pyruvate <=> Homogentisate. 3-(4-Hydroxyphenyl)pyruvate + Oxygen <=> Homogentisate + CO2 (R02521, EC 1.13.11.27). Catalysed by 4-hydroxyphenylpyruvate dioxygenase: hppD (HYN59_03830).
3. Homogentisate <=> 4-Maleylacetoacetate. Homogentisate + Oxygen <=> 4-Maleylacetoacetate (R02519, EC 1.13.11.5). Catalysed by homogentisate 1,2-dioxygenase: HYN59_03835.
4. 4-Maleylacetoacetate <=> 4-Fumarylacetoacetate. Reaction R03181. No gene is listed for this step.
5. 4-Fumarylacetoacetate <=> Acetoacetate + Fumarate. Acetoacetate + Fumarate <=> 4-Fumarylacetoacetate + H2O (R01364, EC 3.7.1.2). Catalysed by fumarylacetoacetase: fahA (HYN59_12970).

## Reaction sequence 48 (genes listed for only part of it)
1. L-Valine <=> 3-Methyl-2-oxobutanoic acid. L-Valine + 2-Oxoglutarate <=> 3-Methyl-2-oxobutanoic acid + L-Glutamate (R01214, EC 2.6.1.42). Catalysed by branched-chain amino acid aminotransferase: HYN59_00555, HYN59_10975.
2. 3-Methyl-2-oxobutanoic acid <=> 2-Dehydropantoate. 5,10-Methylenetetrahydrofolate + 3-Methyl-2-oxobutanoic acid + H2O <=> Tetrahydrofolate + 2-Dehydropantoate (R01226, EC 2.1.2.11). Catalysed by 3-methyl-2-oxobutanoate hydroxymethyltransferase: panB (HYN59_13145).
3. 2-Dehydropantoate <=> (R)-Pantoate. Reaction R02472. No gene is listed for this step.
4. New starting compound: L-Aspartate <=> beta-Alanine. L-Aspartate <=> beta-Alanine + CO2 (R00489, EC 4.1.1.11). Catalysed by aspartate 1-decarboxylase: HYN59_05550; tyrosine decarboxylase / aspartate 1-decarboxylase: HYN59_13485.
5. (R)-Pantoate + beta-Alanine <=> Pantothenate. ATP + (R)-Pantoate + beta-Alanine <=> AMP + Diphosphate + Pantothenate (R02473, EC 6.3.2.1). Catalysed by pantoate--beta-alanine ligase: HYN59_05555.

## Reaction sequence 49 (genes listed for only part of it)
1. D-Fructose 6-phosphate <=> D-Glucosamine 6-phosphate. L-Glutamine + D-Fructose 6-phosphate <=> L-Glutamate + D-Glucosamine 6-phosphate (R00768, EC 2.6.1.16). Catalysed by glutamine---fructose-6-phosphate transaminase (isomerizing): glmS (HYN59_05570).
2. D-Glucosamine 6-phosphate <=> alpha-D-Glucosamine 1-phosphate. Reaction R02060. No gene is listed for this step.
3. alpha-D-Glucosamine 1-phosphate <=> N-Acetyl-alpha-D-glucosamine 1-phosphate. Reaction R05332. No gene is listed for this step.
4. N-Acetyl-alpha-D-glucosamine 1-phosphate <=> UDP-N-acetyl-alpha-D-glucosamine. Reaction R00416. No gene is listed for this step.
5. UDP-N-acetyl-alpha-D-glucosamine <=> UDP-N-acetyl-3-(1-carboxyvinyl)-D-glucosamine. Phosphoenolpyruvate + UDP-N-acetyl-alpha-D-glucosamine <=> UDP-N-acetyl-3-(1-carboxyvinyl)-D-glucosamine + Orthophosphate (R00660, EC 2.5.1.7). Catalysed by UDP-N-acetylglucosamine 1-carboxyvinyltransferase: murA (HYN59_00455), HYN59_08305.
6. UDP-N-acetyl-3-(1-carboxyvinyl)-D-glucosamine <=> UDP-N-acetylmuramate. UDP-N-acetylmuramate + NAD+ <=> UDP-N-acetyl-3-(1-carboxyvinyl)-D-glucosamine + NADH + H+ (R03191, EC 1.3.1.98). Catalysed by UDP-N-acetylmuramate dehydrogenase: HYN59_00225, HYN59_08320. Alternatively: UDP-N-acetylmuramate + NADP+ <=> UDP-N-acetyl-3-(1-carboxyvinyl)-D-glucosamine + NADPH + H+ (R03192, EC 1.3.1.98). Catalysed by UDP-N-acetylmuramate dehydrogenase: HYN59_00225, HYN59_08320.

## Reaction sequence 50 (genes listed for only part of it)
1. L-Methionine <=> S-Adenosyl-L-methionine. Orthophosphate + Diphosphate + S-Adenosyl-L-methionine <=> ATP + L-Methionine + H2O (R00177, EC 2.5.1.6). Catalysed by S-adenosylmethionine synthetase: HYN59_07615.
2. S-Adenosyl-L-methionine <=> S-Adenosyl-L-homocysteine. Reaction R04858. No gene is listed for this step.
3. S-Adenosyl-L-homocysteine <=> L-Homocysteine. S-Adenosyl-L-homocysteine + H2O <=> Adenosine + L-Homocysteine (R00192, EC 3.13.2.1). Catalysed by adenosylhomocysteinase: HYN59_06375.
4. L-Serine + L-Homocysteine <=> L-Cystathionine. Reaction R01290 (HYN59_08710, HYN59_15730), as in step 1 of reaction sequence 27.

## Reaction sequence 51 (genes listed for only part of it)
1. IMP <=> N6-(1,2-Dicarboxyethyl)-AMP. GTP + IMP + L-Aspartate <=> GDP + Orthophosphate + N6-(1,2-Dicarboxyethyl)-AMP (R01135, EC 6.3.4.4). Catalysed by adenylosuccinate synthase: HYN59_17385.
2. N6-(1,2-Dicarboxyethyl)-AMP <=> AMP. N6-(1,2-Dicarboxyethyl)-AMP <=> Fumarate + AMP (R01083, EC 4.3.2.2). Catalysed by adenylosuccinate lyase: HYN59_12105.
3. AMP => ADP. Reaction R00127 or R00333. No gene is listed for this step.
4. ADP <=> ATP. ATP + NDP <=> ADP + Nucleoside triphosphate (R00331, EC 2.7.4.6). Catalysed by nucleoside-diphosphate kinase: HYN59_17785.

## Reaction sequence 52 (genes listed for only part of it)
1. Tetrahydrofolate <=> 5,10-Methylenetetrahydrofolate. 5,10-Methylenetetrahydrofolate + Glycine + H2O <=> Tetrahydrofolate + L-Serine (R00945, EC 2.1.2.1). Catalysed by glycine hydroxymethyltransferase: glyA (HYN59_12975).
2. 5,10-Methylenetetrahydrofolate <=> 5,10-Methenyltetrahydrofolate. 5,10-Methylenetetrahydrofolate + NADP+ <=> 5,10-Methenyltetrahydrofolate + NADPH (R01220, EC 1.5.1.5). Catalysed by methylenetetrahydrofolate dehydrogenase (NADP+) / methenyltetrahydrofolate cyclohydrolase: HYN59_00330.
3. 5,10-Methenyltetrahydrofolate <=> 10-Formyltetrahydrofolate. 5,10-Methenyltetrahydrofolate + H2O <=> 10-Formyltetrahydrofolate + H+ (R01655, EC 3.5.4.9). Catalysed by methylenetetrahydrofolate dehydrogenase (NADP+) / methenyltetrahydrofolate cyclohydrolase: HYN59_00330.
4. 10-Formyltetrahydrofolate <=> Tetrahydrofolate. Reaction R00943. No gene is listed for this step.

## Reaction sequence 53 (genes listed for only part of it)
1. Sulfate <=> Adenylyl sulfate. ATP + Sulfate <=> Diphosphate + Adenylyl sulfate (R00529, EC 2.7.7.4). Catalysed by sulfate adenylyltransferase subunit 1: HYN59_08295; sulfate adenylyltransferase subunit 2: HYN59_08290.
2. Adenylyl sulfate <=> 3'-Phosphoadenylyl sulfate. ATP + Adenylyl sulfate <=> ADP + 3'-Phosphoadenylyl sulfate (R00509, EC 2.7.1.25). Catalysed by adenylylsulfate kinase: cysC (HYN59_08285).
3. 3'-Phosphoadenylyl sulfate <=> Sulfite. Thioredoxin + 3'-Phosphoadenylyl sulfate <=> Thioredoxin disulfide + Sulfite + Adenosine 3',5'-bisphosphate (R02021, EC 1.8.4.8). Catalysed by phosphoadenosine phosphosulfate reductase: HYN59_01005.
4. Sulfite <=> Hydrogen sulfide. Reaction R00858 or R00859. No gene is listed for this step.

## Reaction sequence 54 (genes listed for only part of it)
1. 3-Phospho-D-glycerate <=> 3-Phosphonooxypyruvate. 3-Phospho-D-glycerate + NAD+ <=> 3-Phosphonooxypyruvate + NADH + H+ (R01513, EC 1.1.1.95). Catalysed by D-3-phosphoglycerate dehydrogenase / 2-oxoglutarate reductase: HYN59_05495, HYN59_13455.
2. 3-Phosphonooxypyruvate <=> O-Phospho-L-serine. O-Phospho-L-serine + 2-Oxoglutarate <=> 3-Phosphonooxypyruvate + L-Glutamate (R04173, EC 2.6.1.52). Catalysed by phosphoserine aminotransferase: HYN59_13450.
3. O-Phospho-L-serine <=> L-Serine. Reaction R00582. No gene is listed for this step.

## Reaction sequence 55 (genes listed for only part of it)
1. L-Arginine <=> Agmatine. L-Arginine <=> Agmatine + CO2 (R00566, EC 4.1.1.19). Catalysed by arginine decarboxylase: HYN59_13600.
2. Agmatine <=> Putrescine. Reaction R01157. No gene is listed for this step.
3. New starting compound: S-Adenosyl-L-methionine <=> S-Adenosylmethioninamine. Reaction R00178. No gene is listed for this step.
4. S-Adenosylmethioninamine + Putrescine <=> Spermidine. S-Adenosylmethioninamine + Putrescine <=> 5'-Methylthioadenosine + Spermidine (R01920, EC 2.5.1.16). Catalysed by spermidine synthase: HYN59_13655.

## Reaction sequence 56 (genes listed for only part of it)
1. Propanoyl-CoA <=> (S)-Methylmalonyl-CoA. Reaction R01859. No gene is listed for this step.
2. (S)-Methylmalonyl-CoA <=> (R)-Methylmalonyl-CoA. (R)-Methylmalonyl-CoA <=> (S)-Methylmalonyl-CoA (R02765, EC 5.1.99.1). Catalysed by methylmalonyl-CoA/ethylmalonyl-CoA epimerase: mce (HYN59_03495).
3. (R)-Methylmalonyl-CoA <=> Succinyl-CoA (R00833, EC 5.4.99.2). Catalysed by methylmalonyl-CoA mutase: HYN59_09020, HYN59_09025.

## Reaction sequence 57 (genes listed for only part of it)
1. GMP <=> Guanosine. GMP + H2O <=> Guanosine + Orthophosphate (R01227, EC 3.1.3.5). Catalysed by 5'-nucleotidase: HYN59_11125; 5'/3'-nucleotidase: HYN59_07400.
2. Guanosine <=> Guanine. Guanosine + Orthophosphate <=> Guanine + alpha-D-Ribose 1-phosphate (R02147, EC 2.4.2.1). Catalysed by purine-nucleoside phosphorylase: HYN59_00265.
3. Guanine <=> Xanthine. Reaction R01676. No gene is listed for this step.
4. Xanthine <=> Urate. Reaction R02103 or R02107. No gene is listed for this step.

## Reaction sequence 58 (genes listed for only part of it)
1. Lycopene <=> delta-Carotene. Reaction R06963. No gene is listed for this step.
2. delta-Carotene <=> alpha-Carotene (R06962, EC 5.5.1.19). Catalysed by lycopene beta-cyclase: HYN59_05160.
3. alpha-Carotene <=> Zeinoxanthin. alpha-Carotene + 2 Reduced ferredoxin + H+ + Oxygen <=> Zeinoxanthin + 2 Oxidized ferredoxin + H2O (R07530, EC 1.14.15.24). Catalysed by beta-carotene 3-hydroxylase: HYN59_11330.
4. Zeinoxanthin <=> Lutein. Reaction R07531. No gene is listed for this step.

## Further reactions
- 3-Oxopropanoate <=> 3-Hydroxypropanoate. 3-Hydroxypropanoate + NADP+ <=> 3-Oxopropanoate + NADPH + H+ (R09289, EC 1.1.1.-). Catalysed by 3-hydroxy acid dehydrogenase / malonic semialdehyde reductase: HYN59_04085.
- OPC8-CoA <=> trans-2-Enoyl-OPC8-CoA. OPC8-CoA + FAD <=> trans-2-Enoyl-OPC8-CoA + FADH2 (R07888, EC 1.3.3.6). Catalysed by acyl-CoA oxidase: HYN59_13240.
- 3-Oxo-OPC8-CoA <=> OPC6-CoA. OPC6-CoA + Acetyl-CoA <=> CoA + 3-Oxo-OPC8-CoA (R07891, EC 2.3.1.16). Catalysed by acetyl-CoA acyltransferase: HYN59_10670.
- OPC6-CoA <=> trans-2-Enoyl-OPC6-CoA. OPC6-CoA + FAD <=> trans-2-Enoyl-OPC6-CoA + FADH2 (R07892, EC 1.3.3.6). Catalysed by acyl-CoA oxidase: HYN59_13240.
- 3-Oxo-OPC6-CoA <=> OPC4-CoA. OPC4-CoA + Acetyl-CoA <=> CoA + 3-Oxo-OPC6-CoA (R07895, EC 2.3.1.16). Catalysed by acetyl-CoA acyltransferase: HYN59_10670.
- OPC4-CoA <=> trans-2-Enoyl-OPC4-CoA. OPC4-CoA + FAD <=> trans-2-Enoyl-OPC4-CoA + FADH2 (R07896, EC 1.3.3.6). Catalysed by acyl-CoA oxidase: HYN59_13240.
- 3-Oxo-OPC4-CoA <=> (+)-7-Isojasmonic acid CoA. (+)-7-Isojasmonic acid CoA + Acetyl-CoA <=> CoA + 3-Oxo-OPC4-CoA (R07899, EC 2.3.1.16). Catalysed by acetyl-CoA acyltransferase: HYN59_10670.
- (2S)-Ethylmalonyl-CoA <=> (2R)-Ethylmalonyl-CoA (R09979, EC 5.1.99.1). Catalysed by methylmalonyl-CoA/ethylmalonyl-CoA epimerase: mce.
- 2-Oxoglutarate <=> L-Glutamate. L-Glutamate + NADP+ + H2O <=> 2-Oxoglutarate + Ammonia + NADPH + H+ (R00248, EC 1.4.1.3, 1.4.1.4). Catalysed by glutamate dehydrogenase (NAD(P)+): HYN59_15870; glutamate dehydrogenase (NADP+): HYN59_05390.
- D-Erythrose 4-phosphate + Glycerone phosphate <=> Sedoheptulose 1,7-bisphosphate. Sedoheptulose 1,7-bisphosphate <=> Glycerone phosphate + D-Erythrose 4-phosphate (R01829, EC 4.1.2.13). Catalysed by fructose-bisphosphate aldolase, class II: HYN59_07460.
- 5'-Methylthioadenosine <=> 5-Methylthio-D-ribose. 5'-Methylthioadenosine + H2O <=> Adenine + 5-Methylthio-D-ribose (R01401, EC 3.2.2.9). Catalysed by adenosylhomocysteine nucleosidase: HYN59_12770.
- (S)-3-Methyl-2-oxopentanoic acid <=> L-Isoleucine. L-Isoleucine + 2-Oxoglutarate <=> (S)-3-Methyl-2-oxopentanoic acid + L-Glutamate (R02199, EC 2.6.1.42). Catalysed by branched-chain amino acid aminotransferase: HYN59_00555, HYN59_10975.
- 5-Oxopentanoate <=> Glutarate. 5-Oxopentanoate + NAD+ + H2O <=> Glutarate + NADH + H+ (R02401, EC 1.2.1.20). Catalysed by succinate-semialdehyde dehydrogenase / glutarate-semialdehyde dehydrogenase: HYN59_12870.
- Glutaryl-CoA <=> Crotonoyl-CoA. Glutaryl-CoA + Electron-transferring flavoprotein <=> Crotonoyl-CoA + Reduced electron-transferring flavoprotein + CO2 (R02488, EC 1.3.8.6). Catalysed by glutaryl-CoA dehydrogenase: HYN59_02435.
- L-2-Aminoadipate 6-semialdehyde <=> L-2-Aminoadipate (R13037). Catalysed by L-aminoadipate-semialdehyde dehydrogenase: HYN59_04140.
- 2-Phosphoglycolate <=> Glycolate. 2-Phosphoglycolate + H2O <=> Glycolate + Orthophosphate (R01334, EC 3.1.3.18). Catalysed by phosphoglycolate phosphatase: HYN59_06765.
- Uridine <=> alpha-D-Ribose 1-phosphate. Uridine + Orthophosphate <=> Uracil + alpha-D-Ribose 1-phosphate (R01876, EC 2.4.2.3). Catalysed by uridine phosphorylase: HYN59_12490.
- 2,5-Diamino-6-(5-phospho-D-ribosylamino)pyrimidin-4(3H)-one <=> 5-Amino-6-(5'-phosphoribosylamino)uracil. 2,5-Diamino-6-(5-phospho-D-ribosylamino)pyrimidin-4(3H)-one + H2O <=> 5-Amino-6-(5'-phosphoribosylamino)uracil + Ammonia (R03459, EC 3.5.4.26). Catalysed by diaminohydroxyphosphoribosylaminopyrimidine deaminase / 5-amino-6-(5-phosphoribosylamino)uracil reductase: ribD (HYN59_17905).
- 5-Amino-6-(5'-phosphoribosylamino)uracil <=> 5-Amino-6-(5'-phospho-D-ribitylamino)uracil. 5-Amino-6-(5'-phospho-D-ribitylamino)uracil + NADP+ <=> 5-Amino-6-(5'-phosphoribosylamino)uracil + NADPH + H+ (R03458, EC 1.1.1.193). Catalysed by diaminohydroxyphosphoribosylaminopyrimidine deaminase / 5-amino-6-(5-phosphoribosylamino)uracil reductase: ribD.
- 5-Amino-6-(1-D-ribitylamino)uracil + L-3,4-Dihydroxybutan-2-one 4-phosphate <=> 6,7-Dimethyl-8-(D-ribityl)lumazine. 5-Amino-6-(1-D-ribitylamino)uracil + L-3,4-Dihydroxybutan-2-one 4-phosphate <=> 6,7-Dimethyl-8-(D-ribityl)lumazine + 2 H2O + Orthophosphate (R04457, EC 2.5.1.78). Catalysed by 6,7-dimethyl-8-ribityllumazine synthase: HYN59_00205.
- 6,7-Dimethyl-8-(D-ribityl)lumazine <=> Riboflavin. 2 6,7-Dimethyl-8-(D-ribityl)lumazine <=> Riboflavin + 5-Amino-6-(1-D-ribitylamino)uracil (R00066, EC 2.5.1.9). Catalysed by riboflavin synthase: HYN59_03415.
- Riboflavin <=> FMN. ATP + Riboflavin <=> ADP + FMN (R00549, EC 2.7.1.26). Catalysed by riboflavin kinase / FMN adenylyltransferase: HYN59_05665.
- FMN <=> FAD. ATP + FMN <=> Diphosphate + FAD (R00161, EC 2.7.7.2). Catalysed by riboflavin kinase / FMN adenylyltransferase: HYN59_05665.
- Thiamin monophosphate <=> Thiamin diphosphate. ATP + Thiamin monophosphate <=> ADP + Thiamin diphosphate (R00617, EC 2.7.4.16). Catalysed by thiamine-monophosphate kinase: thiL (HYN59_03570).
- 2-Methoxy-6-all-trans-polyprenyl-1,4-benzoquinol <=> 5-Methoxy-2-methyl-3-(all-trans-polyprenyl)benzene-1,4-diol. S-Adenosyl-L-methionine + 2-Methoxy-6-all-trans-polyprenyl-1,4-benzoquinol <=> S-Adenosyl-L-homocysteine + 5-Methoxy-2-methyl-3-(all-trans-polyprenyl)benzene-1,4-diol (R09737, EC 2.1.1.201). Catalysed by demethylmenaquinone methyltransferase / 2-methoxy-6-polyprenyl-1,4-benzoquinol methylase: HYN59_07490.
- Xylitol <=> D-Xylulose. Xylitol + NAD+ <=> D-Xylulose + NADH + H+ (R01896, EC 1.1.1.14). Catalysed by L-iditol 2-dehydrogenase: HYN59_03260.
- L-Homocysteine <=> L-Methionine. 5-Methyltetrahydrofolate + L-Homocysteine <=> Tetrahydrofolate + L-Methionine (R00946, EC 2.1.1.13). Catalysed by 5-methyltetrahydrofolate--homocysteine methyltransferase: HYN59_07635, metH (HYN59_07640).
- Cob(II)yrinate a,c diamide <=> Adenosyl cobyrinate a,c diamide. 2 ATP + 2 Cob(II)yrinate a,c diamide + [Reduced NADPH---hemoprotein reductase] <=> 2 Triphosphate + 2 Adenosyl cobyrinate a,c diamide + [Oxidized NADPH---hemoprotein reductase] (R12184, EC 2.5.1.17). Catalysed by cob(I)alamin adenosyltransferase: HYN59_09290.
- Phenylacetyl-CoA <=> 2-(1,2-Epoxy-1,2-dihydrophenyl)acetyl-CoA. Phenylacetyl-CoA + Oxygen + NADPH + H+ <=> 2-(1,2-Epoxy-1,2-dihydrophenyl)acetyl-CoA + H2O + NADP+ (R09838, EC 1.14.13.149). Catalysed by ring-1,2-phenylacetyl-CoA epoxidase subunit PaaE: HYN59_04720.
- (3S)-3-Hydroxyadipyl-CoA <=> 3-Oxoadipyl-CoA. (3S)-3-Hydroxyadipyl-CoA + NAD+ <=> 3-Oxoadipyl-CoA + NADH + H+ (R06941, EC 1.1.1.157). Catalysed by 3-hydroxybutyryl-CoA dehydrogenase: HYN59_11235.
- 3-Oxoadipyl-CoA <=> Succinyl-CoA. Succinyl-CoA + Acetyl-CoA <=> CoA + 3-Oxoadipyl-CoA (R00829, EC 2.3.1.16). Catalysed by acetyl-CoA acyltransferase: HYN59_10670.
- Coproporphyrin III <=> Fe-coproporphyrin III. Fe-coproporphyrin III + 2 H+ <=> Coproporphyrin III + Fe2+ (R11329, EC 4.99.1.9). Catalysed by protoporphyrin/coproporphyrin ferrochelatase: HYN59_05075.
- Glycine <=> Iminoglycine. Glycine + Oxygen <=> Iminoglycine + Hydrogen peroxide (R07463, EC 1.4.3.19). Catalysed by glycine oxidase: HYN59_08055.
- L-Leucine <=> 4-Methyl-2-oxopentanoate. L-Leucine + 2-Oxoglutarate <=> 4-Methyl-2-oxopentanoate + L-Glutamate (R01090, EC 2.6.1.42). Catalysed by branched-chain amino acid aminotransferase: HYN59_00555, HYN59_10975.
- 4-Methyl-2-oxopentanoate + Thiamin diphosphate <=> 3-Methyl-1-hydroxybutyl-ThPP + CO2 (R07601, EC 1.2.4.4). Catalysed by 2-oxoisovalerate dehydrogenase E1 component: HYN59_13520.
- 3-Methyl-1-hydroxybutyl-ThPP + Enzyme N6-(lipoyl)lysine <=> [Dihydrolipoyllysine-residue (2-methylpropanoyl)transferase] S-(3-methylbutanoyl)dihydrolipoyllysine + Thiamin diphosphate (R07602, EC 1.2.4.4). Catalysed by 2-oxoisovalerate dehydrogenase E1 component: HYN59_13520.
- 3-Methylcrotonyl-CoA <=> 3-Methylglutaconyl-CoA. ATP + 3-Methylcrotonyl-CoA + HCO3- <=> ADP + Orthophosphate + 3-Methylglutaconyl-CoA (R04138, EC 6.4.1.4). Catalysed by 3-methylcrotonyl-CoA carboxylase beta subunit: HYN59_15805.
- (S)-3-Hydroxy-3-methylglutaryl-CoA <=> Acetoacetate. (S)-3-Hydroxy-3-methylglutaryl-CoA <=> Acetyl-CoA + Acetoacetate (R01360, EC 4.1.3.4). Catalysed by hydroxymethylglutaryl-CoA lyase: HYN59_13800.
- D-Glyceraldehyde 3-phosphate + Pyruvate <=> 1-Deoxy-D-xylulose 5-phosphate. Pyruvate + D-Glyceraldehyde 3-phosphate <=> 1-Deoxy-D-xylulose 5-phosphate + CO2 (R05636, EC 2.2.1.7). Catalysed by 1-deoxy-D-xylulose-5-phosphate synthase: HYN59_06000.
- Oxaloacetate <=> L-Aspartate. L-Aspartate + 2-Oxoglutarate <=> Oxaloacetate + L-Glutamate (R00355, EC 2.6.1.1). Catalysed by aspartate aminotransferase: HYN59_06910, HYN59_17040.
- (6Z,9Z,12Z,15Z,18Z,21Z)-Tetracosahexaenoyl-CoA => (2E,6Z,9Z,12Z,15Z,18Z,21Z)-Tetracosaheptaenoyl-CoA. (6Z,9Z,12Z,15Z,18Z,21Z)-Tetracosahexaenoyl-CoA + Oxygen <=> (2E,6Z,9Z,12Z,15Z,18Z,21Z)-Tetracosaheptaenoyl-CoA + Hydrogen peroxide (R07934, EC 1.3.3.6). Catalysed by acyl-CoA oxidase: HYN59_13240.
- (6Z,9Z,12Z,15Z,18Z)-Tetracosapentaenoyl-CoA => (2E,6Z,9Z,12Z,15Z,18Z)-Tetracosahexaenoyl-CoA. (6Z,9Z,12Z,15Z,18Z)-Tetracosapentaenoyl-CoA + Oxygen <=> (2E,6Z,9Z,12Z,15Z,18Z)-Tetracosahexaenoyl-CoA + Hydrogen peroxide (R07950, EC 1.3.3.6). Catalysed by acyl-CoA oxidase: HYN59_13240.
- N-Acetyl-L-glutamate 5-semialdehyde <=> N-Acetylornithine. N-Acetylornithine + 2-Oxoglutarate <=> N-Acetyl-L-glutamate 5-semialdehyde + L-Glutamate (R02283, EC 2.6.1.11). Catalysed by acetylornithine/N-succinyldiaminopimelate aminotransferase: HYN59_17395.
- Anthraniloyl-CoA <=> 2-Methylquinolin-4-ol. Anthraniloyl-CoA + 2 Malonyl-CoA <=> 2-Methylquinolin-4-ol + 3 CO2 + 3 CoA (R12049, EC 2.3.1.-). Catalysed by acyl carrier protein: HYN59_03720, HYN59_08370, HYN59_13310.
- Acetate <=> Acetyl-CoA. ATP + Acetate + CoA <=> AMP + Diphosphate + Acetyl-CoA (R00235, EC 6.2.1.1). Catalysed by acetyl-CoA synthetase: acs (HYN59_13340).
- L-Gulonate <=> L-Gulono-1,4-lactone. L-Gulono-1,4-lactone + H2O <=> L-Gulonate (R02933, EC 3.1.1.17). Catalysed by gluconolactonase: HYN59_00325.
- 5,10-Methylenetetrahydrofolate <=> 5-Methyltetrahydrofolate. 5-Methyltetrahydrofolate + NAD+ <=> 5,10-Methylenetetrahydrofolate + NADH + H+ (R07168, EC 1.5.1.54). Catalysed by methylenetetrahydrofolate reductase (NADH): metF (HYN59_07645).
- 2-Oxo-3-hydroxy-4-phosphobutanoate <=> O-Phospho-4-hydroxy-L-threonine. O-Phospho-4-hydroxy-L-threonine + 2-Oxoglutarate <=> 2-Oxo-3-hydroxy-4-phosphobutanoate + L-Glutamate (R05085, EC 2.6.1.52). Catalysed by phosphoserine aminotransferase: HYN59_13450.
- 3-Amino-2-oxopropyl phosphate <=> Pyridoxine phosphate. 3-Amino-2-oxopropyl phosphate + 1-Deoxy-D-xylulose 5-phosphate <=> Pyridoxine phosphate + Orthophosphate + 2 H2O (R05838, EC 2.6.99.2). Catalysed by pyridoxine 5-phosphate synthase: HYN59_06670.
- Pyridoxine phosphate <=> Pyridoxal phosphate. Pyridoxine phosphate + Oxygen <=> Hydrogen peroxide + Pyridoxal phosphate (R00278, EC 1.4.3.5). Catalysed by pyridoxamine 5'-phosphate oxidase: pdxH (HYN59_13745).
- D-Glyceraldehyde 3-phosphate <=> 3-Phospho-D-glycerate. D-Glyceraldehyde 3-phosphate + NADP+ + H2O <=> 3-Phospho-D-glycerate + NADPH + H+ (R01058, EC 1.2.1.9). Catalysed by glyceraldehyde-3-phosphate dehydrogenase (NADP+): HYN59_15645.
- IMP <=> Inosine. IMP + H2O <=> Inosine + Orthophosphate (R01126, EC 3.1.3.5). Catalysed by 5'-nucleotidase: HYN59_11125; 5'/3'-nucleotidase: HYN59_07400.
- AMP <=> Adenosine. AMP + H2O <=> Adenosine + Orthophosphate (R00183, EC 3.1.3.5). Catalysed by 5'-nucleotidase: HYN59_11125; 5'/3'-nucleotidase: HYN59_07400.
- Inosine <=> Hypoxanthine. Inosine + Orthophosphate <=> Hypoxanthine + alpha-D-Ribose 1-phosphate (R01863, EC 2.4.2.1). Catalysed by purine-nucleoside phosphorylase: HYN59_00265.
- Thiamin monophosphate <=> Thiamine. Thiamin monophosphate + H2O <=> Thiamine + Orthophosphate (R02135, EC 3.1.3.1, 3.1.3.100). Catalysed by alkaline phosphatase: HYN59_14125; ribosome biogenesis GTPase / thiamine phosphate phosphatase: rsgA (HYN59_07690).
- Thiamine <=> Thiamin diphosphate. ATP + Thiamine <=> AMP + Thiamin diphosphate (R00619, EC 2.7.6.2). Catalysed by thiamine pyrophosphokinase: HYN59_13965.
- Maleic acid <=> Fumarate (R01087, EC 5.2.1.1). Catalysed by maleate isomerase: HYN59_11895.
- S-Adenosyl-L-homocysteine <=> S-Ribosyl-L-homocysteine. S-Adenosyl-L-homocysteine + H2O <=> S-Ribosyl-L-homocysteine + Adenine (R00194, EC 3.2.2.9). Catalysed by adenosylhomocysteine nucleosidase: HYN59_12770.
- 7,8-Dihydroneopterin 3'-triphosphate <=> 6-Pyruvoyltetrahydropterin. 7,8-Dihydroneopterin 3'-triphosphate <=> 6-Pyruvoyltetrahydropterin + Triphosphate (R04286, EC 4.2.3.12). Catalysed by 6-pyruvoyltetrahydropterin/6-carboxytetrahydropterin synthase: HYN59_00835, HYN59_04195.
- L-Tyrosine <=> Tyramine. L-Tyrosine <=> Tyramine + CO2 (R00736, EC 4.1.1.25). Catalysed by tyrosine decarboxylase / aspartate 1-decarboxylase: HYN59_13485.
- Ammonia <=> L-Glutamine. ATP + L-Glutamate + Ammonia <=> ADP + Orthophosphate + L-Glutamine (R00253, EC 6.3.1.2). Catalysed by glutamine synthetase: HYN59_15665.
- Chorismate <=> Anthranilate. Chorismate + Ammonia <=> Anthranilate + Pyruvate + H2O (R00985, EC 4.1.3.27). Catalysed by anthranilate synthase component II: HYN59_10010.

The pathway described above: Metabolic pathways - Flavobacterium album
KEGG pathway falb01100
